# Glycerophospholipid metabolism - Francisella tularensis subsp. holarctica LVS
KEGG pathway ftl00564
Organism: Francisella tularensis subsp. holarctica LVS (Prokaryotes > Bacteria > other Gammaproteobacteria > Francisella)
The steps and any description are KEGG's general ones. This genome's genes are matched to them by orthology.
Class: Metabolism > Lipid metabolism

[Phosphatidylethanolamine (PE) biosynthesis, PA => PS => PE (module M00093, complete in this genome)]
1. Phosphatidate => CDP-diacylglycerol. CTP + Phosphatidate <=> Diphosphate + CDP-diacylglycerol (R01799, EC 2.7.7.41). Catalysed by phosphatidate cytidylyltransferase: FTL_0229.
2. CDP-diacylglycerol => Phosphatidylserine. CDP-diacylglycerol + L-Serine <=> CMP + Phosphatidylserine (R01800, EC 2.7.8.8). Catalysed by CDP-diacylglycerol---serine O-phosphatidyltransferase: FTL_0329.
3. Phosphatidylserine => Phosphatidylethanolamine. Phosphatidylserine <=> Phosphatidylethanolamine + CO2 (R02055, EC 4.1.1.65). Catalysed by phosphatidylserine decarboxylase: FTL_0450.

[Further reactions]
* Phosphatidate => 1,2-Diacyl-sn-glycerol. Phosphatidate + H2O <=> 1,2-Diacyl-sn-glycerol + Orthophosphate (R02239, EC 3.1.3.4). Catalysed by phospholipid phosphatase: FTL_1728.
* Phosphatidylcholine => Choline phosphate + 1,2-Diacyl-sn-glycerol. Phosphatidylcholine + H2O <=> 1,2-Diacyl-sn-glycerol + Choline phosphate (R01312, EC 3.1.4.3). Catalysed by phospholipase C: FTL_0158.
* sn-Glycero-3-phosphocholine => sn-Glycerol 3-phosphate + Choline. sn-Glycero-3-phosphocholine + H2O <=> Choline + sn-Glycerol 3-phosphate (R01030, EC 3.1.4.46). Catalysed by glycerophosphoryl diester phosphodiesterase: FTL_0829, FTL_1511.
* sn-Glycerol 3-phosphate <=> Glycerone phosphate. sn-Glycerol 3-phosphate + NAD+ <=> Glycerone phosphate + NADH + H+ (R00842, EC 1.1.1.94). Catalysed by glycerol-3-phosphate dehydrogenase (NAD(P)+): FTL_0372.
* 1-Acyl-sn-glycerol 3-phosphate => Phosphatidate. Phosphatidate + CoA <=> 1-Acyl-sn-glycerol 3-phosphate + Acyl-CoA (R02241, EC 2.3.1.51). Catalysed by 1-acyl-sn-glycerol-3-phosphate acyltransferase: FTL_0087, FTL_0088.
* sn-Glycerol 3-phosphate <=> Glycerone phosphate. sn-Glycerol 3-phosphate + NADP+ <=> Glycerone phosphate + NADPH + H+ (R00844, EC 1.1.1.94). Catalysed by glycerol-3-phosphate dehydrogenase (NAD(P)+): FTL_0372.
* sn-Glycerol 3-phosphate <=> Glycerone phosphate. sn-Glycerol 3-phosphate + FAD <=> Glycerone phosphate + FADH2 (R00848, EC 1.1.5.3). Catalysed by glycerol-3-phosphate dehydrogenase: FTL_1756.
* sn-Glycerol 3-phosphate => 1-Acyl-sn-glycerol 3-phosphate. Acyl phosphate + sn-Glycerol 3-phosphate <=> 1-Acyl-sn-glycerol 3-phosphate + Orthophosphate (R12241, EC 2.3.1.275). Catalysed by acyl phosphate:glycerol-3-phosphate acyltransferase: FTL_0839.
* Phosphatidylethanolamine => Ethanolamine phosphate + 1,2-Diacyl-sn-glycerol. Phosphatidylethanolamine + H2O <=> 1,2-Diacyl-sn-glycerol + Ethanolamine phosphate (R02052, EC 3.1.4.3). Catalysed by phospholipase C: FTL_0158.
* sn-Glycero-3-phosphoethanolamine => Ethanolamine + sn-Glycerol 3-phosphate. sn-Glycero-3-phosphoethanolamine + H2O <=> Ethanolamine + sn-Glycerol 3-phosphate (R01470, EC 3.1.4.46). Catalysed by glycerophosphoryl diester phosphodiesterase: FTL_0829, FTL_1511.
* CDP-diacylglycerol => Phosphatidylglycerophosphate. CDP-diacylglycerol + sn-Glycerol 3-phosphate <=> CMP + Phosphatidylglycerophosphate (R01801, EC 2.7.8.5). Catalysed by CDP-diacylglycerol---glycerol-3-phosphate 3-phosphatidyltransferase: FTL_0231.
* Phosphatidylglycerol => 1,2-Diacyl-sn-glycerol + 1,2-Diacyl-sn-glycerol. Phosphatidylglycerol + H2O <=> 1,2-Diacyl-sn-glycerol + sn-Glycerol 3-phosphate (R02027, EC 3.1.4.3). Catalysed by phospholipase C: FTL_0158.
* Phosphatidylglycerol => Cardiolipin. 2 Phosphatidylglycerol <=> Cardiolipin + Glycerol (R07390, EC 2.7.8.-). Catalysed by cardiolipin synthase A/B: FTL_1203, FTL_1204.
* CDP-diacylglycerol => Phosphatidylcholine. CDP-diacylglycerol + Choline <=> CMP + Phosphatidylcholine (R05794, EC 2.7.8.24). Catalysed by phosphatidylcholine synthase: FTL_0545.

[Compounds on the reference map, across all species]
Acyl-CoA; L-Serine; Acetaldehyde; sn-Glycerol 3-phosphate; Glycerone phosphate; Choline; Phosphatidylcholine; Ethanolamine; CDP-diacylglycerol; CDP-choline; Phosphatidylglycerol; Ethanolamine phosphate; Phosphatidylethanolamine; Phosphatidate; CDP-glycerol; CDP-ethanolamine; Choline phosphate; sn-Glycerol 1-phosphate; 1,2-Diacyl-sn-glycerol; sn-Glycero-3-phosphocholine; 1-Acyl-sn-glycerol 3-phosphate; 1-Phosphatidyl-D-myo-inositol; N-Methylethanolamine phosphate; sn-Glycero-3-phosphoethanolamine; Phosphatidyl-N-methylethanolamine; Acetylcholine; Phosphatidylserine; Acylglycerone phosphate; 1-Acylglycerophosphoinositol; L-Serine-phosphoethanolamine; Phosphatidylglycerophosphate; 2-Acyl-sn-glycerol 3-phosphate; 1-Acyl-sn-glycero-3-phosphocholine; 2-Acyl-sn-glycero-3-phosphocholine; Phosphatidyl-N-dimethylethanolamine; 1-Acyl-sn-glycero-3-phosphoethanolamine; 3-(O-Geranylgeranyl)-sn-glycerol 1-phosphate; 2,3-Bis-(O-geranylgeranyl)-sn-glycerol 1-phosphate; 2-Acyl-sn-glycero-3-phosphoethanolamine; 2-Acyl-sn-glycero-3-phosphoserine; Aminoacyl-phosphatidylglycerol; Cardiolipin; Triethanolamine; Diethanolamine; Phosphodimethylethanolamine; CDP-2,3-bis-(O-geranylgeranyl)-sn-glycerol; 1-Acyl-sn-glycero-3-phosphoserine; 1-Acyl-sn-glycero-3-phosphoglycerol; Monolysocardiolipin; Diacylglycerylhomoserine; Diacylglyceryl-N,N,N-trimethylhomoserine; 2,3-Bis-(O-geranylgeranyl)-sn-glycero-1-phospho-L-serine; 2,3-Bis-(O-phytanyl)-sn-glycerol 1-phosphate; Heptaprenylglyceryl phosphate; Heptaprenylglycerol; Diacetylheptaprenylglycerol

[Modules complete in this genome]
* Phosphatidylethanolamine (PE) biosynthesis, PA => PS => PE (M00093)

[Related pathways]
* Glycolysis / Gluconeogenesis; Glycine, serine and threonine metabolism; Glycerolipid metabolism; Inositol phosphate metabolism; Ether lipid metabolism; Pyruvate metabolism
